One subsystem of AGORA2 Erysipelotrichaceae nov ERR1204057, a genome-scale metabolic model of Erysipelotrichaceae nov ERR1204057, version 2.01: 15 reactions and 19 genes.

reaction | equation | compartment | EC | gene rule | PMID
acetaldehyde dehydrogenase (acetylating) | Acetaldehyde + CoA + NAD+ ⇌ Acetyl-CoA + H+ + NADH | cytosol | 1.2.1.10 | ERR1204057.contigs.RAST.CDS.418 | -
Acetyl-CoA:carbon-dioxide ligase (ADP-forming) | Acetyl-CoA + Carboxybiotin-carboxyl-carrier protein → Holocarboxylase (biotin covalent bound to Lys residue of apoC) + Malonyl-CoA | cytosol | 6.4.1.2 | ERR1204057.contigs.RAST.CDS.1646 and ERR1204057.contigs.RAST.CDS.1647 | -
Pyruvate-flavodoxin oxidoreductase (EC 1.2.7.-) | Acetyl-CoA + CO2 + Reduced ferredoxin ⇌ CoA + Oxidized ferredoxin + H+ + Pyruvate | cytosol | 1.2.7.1 | ERR1204057.contigs.RAST.CDS.1548 | -
D-Lactate Dehydrogenase | D-lactate + NAD+ ⇌ H+ + NADH + Pyruvate | cytosol | 1.1.1.28 | ERR1204057.contigs.RAST.CDS.823 or ERR1204057.contigs.RAST.CDS.1496 | -
pyruvate formate lyase | CoA + Pyruvate → Acetyl-CoA + Formate | cytosol | 2.3.1.54 | (ERR1204057.contigs.RAST.CDS.1493 or ERR1204057.contigs.RAST.CDS.1234 or ERR1204057.contigs.RAST.CDS.1423) or (ERR1204057.contigs.RAST.CDS.1235 or ERR1204057.contigs.RAST.CDS.1424 or ERR1204057.contigs.RAST.CDS.1492) | -
acetate kinase | Acetate + ATP ⇌ Acetyl phosphate + ADP | cytosol | 2.7.2.1 | ERR1204057.contigs.RAST.CDS.1530 or ERR1204057.contigs.RAST.CDS.1928 | -
alcohol dehydrogenase (glycerol) | D-Glyceraldehyde + H+ + NADH ⇌ Glycerol + NAD+ | cytosol | 1.1.1.1 | ERR1204057.contigs.RAST.CDS.418 or ERR1204057.contigs.RAST.CDS.206 | -
alcohol dehydrogenase (butanol) | butanol + NAD+ ⇌ Butanal + H+ + NADH | cytosol | 1.1.1.- | unknown gene and ERR1204057.contigs.RAST.CDS.573 | -
Hydroxyacylglutathione Hydrolase | H2O + (R)-S-lactoylglutathionate(1-) → Reduced glutathione + H+ + D-lactate | cytosol | 3.1.2.6 | ERR1204057.contigs.RAST.CDS.1982 | -
D-Lactate dehydrogenase irreversible | 2 Ferricytochrome c + D-lactate → 2 Ferrocytochrome C + 2 H+ + Pyruvate | cytosol | 1.1.2.4, 1.1.2.5 | ERR1204057.contigs.RAST.CDS.823 or ERR1204057.contigs.RAST.CDS.1496 | -
D-lactate dehydrogenase | D-lactate + Ubiquinone-8 → Pyruvate + Ubiquinol-8 | cytosol | 1.1.2.4 | ERR1204057.contigs.RAST.CDS.1496 or ERR1204057.contigs.RAST.CDS.823 | -
L-Lactate dehydrogenase, irreversible | 2 Ferricytochrome c + L-lactate → 2 Ferrocytochrome C + 2 H+ + Pyruvate | cytosol | - | ERR1204057.contigs.RAST.CDS.2874 | -
L-Lactate dehydrogenase (ubiquinone) | L-lactate + Ubiquinone-8 → Pyruvate + Ubiquinol-8 | cytosol | 1.1.2.3 | ERR1204057.contigs.RAST.CDS.2874 | -
L-Lactate dehydrogenase (menaquinone) | L-lactate + Menaquinone 8 → Menaquinol 8 + Pyruvate | cytosol | 1.1.2.3 | ERR1204057.contigs.RAST.CDS.2874 | -
Malic Enzyme (NADP) | L-malate + NADP+ → CO2 + NADPH + Pyruvate | cytosol | 1.1.1.40 | ERR1204057.contigs.RAST.CDS.1439 | -

Genes: ERR1204057.contigs.RAST.CDS.418, ERR1204057.contigs.RAST.CDS.1646, ERR1204057.contigs.RAST.CDS.1647, ERR1204057.contigs.RAST.CDS.1530, ERR1204057.contigs.RAST.CDS.1928, ERR1204057.contigs.RAST.CDS.206, ERR1204057.contigs.RAST.CDS.573, ERR1204057.contigs.RAST.CDS.823, ERR1204057.contigs.RAST.CDS.1496, ERR1204057.contigs.RAST.CDS.1982, ERR1204057.contigs.RAST.CDS.2874, ERR1204057.contigs.RAST.CDS.1439, ERR1204057.contigs.RAST.CDS.1493, ERR1204057.contigs.RAST.CDS.1234, ERR1204057.contigs.RAST.CDS.1423, ERR1204057.contigs.RAST.CDS.1235, ERR1204057.contigs.RAST.CDS.1424, ERR1204057.contigs.RAST.CDS.1492, ERR1204057.contigs.RAST.CDS.1548

Subsystem: Pyruvate metabolism